model_modified (SysBioChalmers/EnzymeConstrained_humanModels): Beta oxidation of unsaturated fatty acids (n-9) (peroxisomal)
Organism: Homo sapiens
38 reactions and 9 genes.

1. Acyl Coenzyme A Oxidase (HMR_3326), EC 1.3.3.6
   hexacosenoyl-CoA + O2 => H2O2 + trans,cis-2,17-hexacosadienoyl-CoA  (peroxisome)
   Genes: ACOX3 or ACOX1

2. Enoyl Coenzyme A Hydratase (HMR_3327), EC 4.2.1.17
   H2O + trans,cis-2,17-hexacosadienoyl-CoA => 3(S)-hydroxy-hexacosenoyl-CoA  (peroxisome)
   Genes: HADHA and EHHADH and ECI1 and ECI2

3. 3-Hydroxyacyl Coenzyme A Dehydrogenase (HMR_3328), EC 1.1.1.35, 1.1.1.211
   3(S)-hydroxy-hexacosenoyl-CoA + NAD+ => 3-oxo-hexacosenoyl-CoA + H+ + NADH  (peroxisome)
   Genes: ACAA1 and EHHADH and HSD17B4

4. Acetyl Coenzyme A C-Acyltransferase (HMR_3329), EC 2.3.1.16
   3-oxo-hexacosenoyl-CoA + CoA => (15Z)-tetracosenoyl-CoA + acetyl-CoA  (peroxisome)
   Genes: ACAA1 and MYO5B

5. Acyl Coenzyme A Oxidase (HMR_3330), EC 1.3.3.6
   (15Z)-tetracosenoyl-CoA + O2 => H2O2 + trans,cis-2,15-tetracosadienoyl-CoA  (peroxisome)
   Genes: ACOX3 or ACOX1

6. Enoyl Coenzyme A Hydratase (HMR_3331), EC 4.2.1.17
   H2O + trans,cis-2,15-tetracosadienoyl-CoA => 3(S)-hydroxy-cis-15-tetracosaenoyl-CoA  (peroxisome)
   Genes: HADHA and EHHADH and ECI1 and ECI2

7. 3-Hydroxyacyl Coenzyme A Dehydrogenase (HMR_3332), EC 1.1.1.35, 1.1.1.211
   3(S)-hydroxy-cis-15-tetracosaenoyl-CoA + NAD+ => 3-oxo-cis-15-tetracosaenoyl-CoA + H+ + NADH  (peroxisome)
   Genes: ACAA1 and EHHADH and HSD17B4

8. Acetyl Coenzyme A C-Acyltransferase (HMR_3333), EC 2.3.1.16
   3-oxo-cis-15-tetracosaenoyl-CoA + CoA => (13Z)-docosenoyl-CoA + acetyl-CoA  (peroxisome)
   Genes: ACAA1 and MYO5B

9. Acyl Coenzyme A Oxidase (HMR_3334), EC 1.3.3.6
   (13Z)-docosenoyl-CoA + O2 => H2O2 + trans,cis-2,13-docosadienoyl-CoA  (peroxisome)
   Genes: ACOX3 or ACOX1

10. Enoyl Coenzyme A Hydratase (HMR_3335), EC 4.2.1.17
   H2O + trans,cis-2,13-docosadienoyl-CoA => 3(S)-hydroxy-13-cis-docosenoyl-CoA  (peroxisome)
   Genes: HADHA and EHHADH and ECI1 and ECI2

11. 3-Hydroxyacyl Coenzyme A Dehydrogenase (HMR_3336), EC 1.1.1.35, 1.1.1.211
   3(S)-hydroxy-13-cis-docosenoyl-CoA + NAD+ => 3-oxo-13cis-docosenoyl-CoA + H+ + NADH  (peroxisome)
   Genes: ACAA1 and EHHADH and HSD17B4

12. Acetyl Coenzyme A C-Acyltransferase (HMR_3337), EC 2.3.1.16
   3-oxo-13cis-docosenoyl-CoA + CoA => (11Z)-eicosenoyl-CoA + acetyl-CoA  (peroxisome)
   Genes: ACAA1 and MYO5B

13. Acyl Coenzyme A Oxidase (HMR_3338), EC 1.3.3.6
   (11Z)-eicosenoyl-CoA + O2 => H2O2 + trans,cis-2,11-eicosadienoyl-CoA  (peroxisome)
   Genes: ACOX3 or ACOX1

14. Enoyl Coenzyme A Hydratase (HMR_3339), EC 4.2.1.17
   H2O + trans,cis-2,11-eicosadienoyl-CoA => 3(S)-hydroxy-11-cis-eicosenoyl-CoA  (peroxisome)
   Genes: HADHA and EHHADH and ECI1 and ECI2

15. 3-Hydroxyacyl Coenzyme A Dehydrogenase (HMR_3340), EC 1.1.1.35, 1.1.1.211
   3(S)-hydroxy-11-cis-eicosenoyl-CoA + NAD+ => 3-oxo-11-cis-eicosenoyl-CoA + H+ + NADH  (peroxisome)
   Genes: ACAA1 and EHHADH and HSD17B4

16. Acetyl Coenzyme A C-Acyltransferase (HMR_3341), EC 2.3.1.16
   3-oxo-11-cis-eicosenoyl-CoA + CoA => acetyl-CoA + oleoyl-CoA  (peroxisome)
   Genes: ACAA1 and MYO5B

17. Acyl Coenzyme A Oxidase (HMR_3342), EC 1.3.3.6
   O2 + oleoyl-CoA => H2O2 + trans,cis-octadeca-2,9-dienoyl-CoA  (peroxisome)
   Genes: ACOX3 or ACOX1

18. Enoyl Coenzyme A Hydratase (HMR_3343), EC 4.2.1.17
   H2O + trans,cis-octadeca-2,9-dienoyl-CoA => (S)-3-hydroxyoleyleoyl-CoA  (peroxisome)
   Genes: HADHA and EHHADH and ECI1 and ECI2

19. 3-Hydroxyacyl Coenzyme A Dehydrogenase (HMR_3344), EC 1.1.1.35, 1.1.1.211
   (S)-3-hydroxyoleyleoyl-CoA + NAD+ => 3-oxooleoyl-CoA + H+ + NADH  (peroxisome)
   Genes: ACAA1 and EHHADH and HSD17B4

20. Acetyl Coenzyme A C-Acyltransferase (HMR_3345), EC 2.3.1.16
   3-oxooleoyl-CoA + CoA => 7-hexadecenoyl-CoA + acetyl-CoA  (peroxisome)
   Genes: ACAA1 and MYO5B

21. Acyl Coenzyme A Oxidase (HMR_3346), EC 1.3.3.6
   7-hexadecenoyl-CoA + O2 => H2O2 + trans,cis-hexadeca-2,7-dienoyl-CoA  (peroxisome)
   Genes: ACOX3 or ACOX1
   Evidence: PMID 1047780, 8973539, 11135616

22. Enoyl Coenzyme A Hydratase (HMR_3347), EC 4.2.1.17
   H2O + trans,cis-hexadeca-2,7-dienoyl-CoA => (S)-3-hydroxy-7-hexadecenoyl-CoA  (peroxisome)
   Genes: HADHA and EHHADH and ECI1 and ECI2
   Evidence: PMID 9920399, 10407780, 9568246, 7923814

23. 3-Hydroxyacyl Coenzyme A Dehydrogenase (HMR_3348), EC 1.1.1.35, 1.1.1.211
   (S)-3-hydroxy-7-hexadecenoyl-CoA + NAD+ => 3-oxo-7-hexadecenoyl-CoA + H+ + NADH  (peroxisome)
   Genes: ACAA1 and EHHADH and HSD17B4
   Evidence: PMID 7923814, 8319713, 11427448, 9920399

24. Acetyl Coenzyme A C-Acyltransferase (HMR_3349), EC 2.3.1.16
   3-oxo-7-hexadecenoyl-CoA + CoA => 5-tetradecenoyl-CoA + acetyl-CoA  (peroxisome)
   Genes: ACAA1 and MYO5B
   Evidence: PMID 7923814, 9920399, 9568246

25. Acyl Coenzyme A Oxidase (HMR_3350), EC 1.3.3.6
   5-tetradecenoyl-CoA + O2 => H2O2 + trans,cis-myristo-2,5-dienoyl-CoA  (peroxisome)
   Genes: ACOX3 or ACOX1
   Evidence: PMID 1047780, 8973539, 11135616

26. Enoyl Coenzyme A Hydratase (HMR_3351), EC 4.2.1.17
   H2O + trans,cis-myristo-2,5-dienoyl-CoA => cis-(3S)-hydroxytetradec-5-enoyl-CoA  (peroxisome)
   Genes: HADHA and EHHADH and ECI1 and ECI2
   Evidence: PMID 9568246, 7923814, 9920399, 10407780

27. 3-Hydroxyacyl Coenzyme A Dehydrogenase (HMR_3352), EC 1.1.1.35, 1.1.1.211
   cis-(3S)-hydroxytetradec-5-enoyl-CoA + NAD+ => 3-oxomyrist-5-enoyl-CoA + H+ + NADH  (peroxisome)
   Genes: ACAA1 and EHHADH and HSD17B4
   Evidence: PMID 8319713, 11427448, 9920399, 7923814

28. Acetyl Coenzyme A C-Acyltransferase (HMR_3353), EC 2.3.1.16
   3-oxomyrist-5-enoyl-CoA + CoA => (3Z)-dodecenoyl-CoA + acetyl-CoA  (peroxisome)
   Genes: ACAA1 and MYO5B
   Evidence: PMID 9920399, 9568246, 7923814

29. HMR_3355, EC 5.3.3.8
   (2E)-dodecenoyl-CoA <=> (3Z)-dodecenoyl-CoA  (peroxisome)
   Genes: HADHA and EHHADH and ECI1 and ECI2
   Evidence: PMID 8486162

30. HMR_3364, EC 1.3.3.6
   O2 + palmitoleoyl-CoA => H2O2 + trans,cis-hexadeca-2,9-dienoyl-CoA  (peroxisome)
   Genes: ACOX3 or ACOX1
   Evidence: PMID 1047780, 8973539, 11135616

31. HMR_3365, EC 4.2.1.17
   H2O + trans,cis-hexadeca-2,9-dienoyl-CoA => (S)-3-hydroxypalmitoleoyl-CoA  (peroxisome)
   Genes: HADHA and EHHADH and ECI1 and ECI2
   Evidence: PMID 9920399, 10407780, 9568246, 7923814

32. HMR_3367, EC 1.1.1.35, 1.1.1.211
   (S)-3-hydroxypalmitoleoyl-CoA + NAD+ => 3-oxopalmitoleoyl-CoA + H+ + NADH  (peroxisome)
   Genes: ACAA1 and EHHADH and HSD17B4
   Evidence: PMID 7923814, 8319713, 11427448, 9920399

33. HMR_3368, EC 2.3.1.16
   3-oxopalmitoleoyl-CoA + CoA => (7Z)-tetradecenoyl-CoA + acetyl-CoA  (peroxisome)
   Genes: ACAA1 and MYO5B
   Evidence: PMID 7923814, 9920399, 9568246

34. HMR_3369, EC 1.3.3.6
   (7Z)-tetradecenoyl-CoA + O2 => H2O2 + trans,cis-myristo-2,7-dienoyl-CoA  (peroxisome)
   Genes: ACOX3 or ACOX1
   Evidence: PMID 1047780, 8973539, 11135616

35. HMR_3370, EC 4.2.1.17
   H2O + trans,cis-myristo-2,7-dienoyl-CoA => cis-(3S)-hydroxytetradec-7-enoyl-CoA  (peroxisome)
   Genes: HADHA and EHHADH and ECI1 and ECI2
   Evidence: PMID 9568246, 7923814, 9920399, 10407780

36. HMR_3372, EC 1.1.1.35, 1.1.1.211
   cis-(3S)-hydroxytetradec-7-enoyl-CoA + NAD+ => 3-oxomyrist-7-enoyl-CoA + H+ + NADH  (peroxisome)
   Genes: ACAA1 and EHHADH and HSD17B4
   Evidence: PMID 8319713, 11427448, 9920399, 7923814

37. HMR_3373, EC 2.3.1.16
   3-oxomyrist-7-enoyl-CoA + CoA => (5Z)-dodecenoyl-CoA + acetyl-CoA  (peroxisome)
   Genes: ACAA1 and MYO5B
   Evidence: PMID 9920399, 9568246, 7923814

38. HMR_3375, EC 5.3.3.8
   (2E)-dodecenoyl-CoA <=> (5Z)-dodecenoyl-CoA  (peroxisome)
   Genes: HADHA and EHHADH and ECI1 and ECI2

Genes: ACOX3, ACOX1, HADHA, EHHADH, ECI1, ECI2, ACAA1, HSD17B4, MYO5B